AGORA2 Bacteroides sp 2 1 7: Reactions with no subsystem
Organism: Bacteroides sp 2 1 7
14 reactions and 4 genes.

- ADP [cytosol] + 4 H+ [periplasm] + phosphate [cytosol] → ATP [cytosol] + H2O [cytosol] + 3 H+ [cytosol]. ATP synthase (four protons for one ATP), periplasmatic, no gene assigned.
- 2 H+ [cytosol] + 0.5 O2 [cytosol] + Ubiquinol-8 [cytosol] → H2O [cytosol] + 2 H+ [periplasm] + Ubiquinone-8 [cytosol]. cytochrome oxidase bd (ubiquinol-8: 2 protons), periplasmatic, no gene assigned.
- Reduced ferredoxin → Oxidized ferredoxin + Hydrogen in the cytosol. hydrogen:ferredoxin oxidoreductase (EC 1.12.7.2), no gene assigned.
- Hydrogen [cytosol] + 2 H+ [cytosol] + Ubiquinone-8 [cytosol] → 2 H+ [periplasm] + Ubiquinol-8 [cytosol]. hydrogenase (ubiquinone-8: 2 protons), periplasmatic, no gene assigned.
- Hydrogen [cytosol] + 2 H+ [cytosol] + Menaquinone 8 [cytosol] → 2 H+ [periplasm] + Menaquinol 8 [cytosol]. Hydrogenase (menaquinone8: 2 protons), periplasmatic, no gene assigned.
- 2 H+ [cytosol] + Menaquinol 8 [cytosol] + 0.5 O2 [cytosol] → H2O [cytosol] + 2 H+ [periplasm] + Menaquinone 8 [cytosol]. cytochrome oxidase bd (menaquinol-8: 2 protons), periplasmatic, no gene assigned.
- H+ + Menaquinone 8 + NADH → Menaquinol 8 + NAD+ in the cytosol. NADH dehydrogenase (menaquinone-8 & 0 protons) (EC 1.6.5.3), encoded by 457388.5.peg.4179.
- 2 H+ [periplasm] + 3 Menaquinol 8 [cytosol] + Nitrite [periplasm] → 2 H2O [periplasm] + 3 Menaquinone 8 [cytosol] + Ammonium [periplasm]. Ammonia-forming cytochrome c nitrite reductase, periplasmic (Menaquinol), periplasmatic, no gene assigned.
- 2-Demethylmenaquinone 8 + Hydrogen → 2-Demethylmenaquinol 8 in the cytosol. Hydrogenase (Demethylmenaquinone-8: 2 protons) (EC 1.12.99.6), encoded by 457388.5.peg.1829 and 457388.5.peg.1830.
- H+ + NADH + Ubiquinone-8 → NAD+ + Ubiquinol-8 in the cytosol. NADH dehydrogenase (ubiquinone-8 ) (EC 1.6.5.3), encoded by 457388.5.peg.4179.
- 2-Demethylmenaquinone 8 + H+ + NADH → 2-Demethylmenaquinol 8 + NAD+ in the cytosol. NADH dehydrogenase (demethylmenaquinone-8 & 0 protons) (EC 1.6.5.3), encoded by 457388.5.peg.4179.
- 2 H+ [periplasm] + Nitrite [periplasm] + 3 Ubiquinol-8 [cytosol] → 2 H2O [periplasm] + Ammonium [periplasm] + 3 Ubiquinone-8 [cytosol]. Ammonia-forming cytochrome c nitrite reductase, periplasmic (Ubiquinol), periplasmatic, no gene assigned.
- 6 Ferricytochrome c + 2 H2O + Ammonium ⇌ 6 Ferrocytochrome C + 8 H+ + Nitrite in the cytosol. Cytochrome c nitrite reductase (EC 1.7.2.2), encoded by 457388.5.peg.4124.
- 0.0078094 acyl carrier protein + 0.029088 Peptidoglycan polymer (n subunits) + 0.50006 L-alanine + 0.0078094 S-Adenosyl-L-methionine + 0.28827 L-arginine + 0.23468 L-asparagine + 0.23468 L-aspartate + 40.1701 ATP + 0.0078094 calcium(2+) + 0.0078094 Chloride + 0.0078094 CoA + 0.0078094 Co2+ + 0.029088 core oligosaccharide lipid A + 0.12988 CTP + 0.0078094 Cu2+ + 0.08898 L-cysteine + 0.011747 dATP + 0.011747 dCTP + 0.011747 dGTP + DNA replication + 0.02504 dTDP-L-rhamnose + 0.011747 dTTP + 0.0078094 FAD + 0.0078094 Fe2+ + 0.0078094 Fe3+ + 0.25601 L-glutamine + 0.25601 L-glutamate + 0.5958 Glycine + 0.2091 GTP + 34.7965 H2O + 0.092623 L-histidine + 0.28255 L-isoleucine + 0.0078094 potassium + 0.02504 KDO(2)-lipid IV(A) with laurate + 0.43866 L-leucine + 0.33355 L-lysine + 0.14934 L-methionine + 0.0078094 magnesium + 0.0078094 Mn2+ + 0.0078094 NAD+ + 0.0078094 NADP+ + 0.18056 L-phenylalanine + 0.21543 L-proline + Protein biosynthesis + 0.0078094 Pyridoxal 5-phosphate + 0.0078094 Riboflavin + RNA transcription + 0.2097 L-serine + 0.0078094 sulfate + 0.24665 L-threonine + 0.055157 L-tryptophan + 0.13425 L-tyrosine + 0.029088 Undecaprenyl diphosphate + 0.14027 UTP + 0.4116 L-valine + 0.0078094 Zinc → 0.029088 Peptidoglycan polymer (n-1 subunits) + 40 ADP + 0.0078094 apoprotein + Produced biomass + 40 H+ + 39.9922 phosphate + 0.6024 Diphosphate in the cytosol. biomass536, no gene assigned.